Pathway: Sulfur metabolism - Bacillus subtilis subsp. subtilis JH642
KEGG pathway bsul00920
Organism: Bacillus subtilis subsp. subtilis JH642 (Prokaryotes > Bacteria > Bacilli > Bacillus)
The steps and any description are KEGG's general ones. This genome's genes are matched to them by orthology.
Class: Metabolism > Energy metabolism

## Assimilatory sulfate reduction, sulfate => H2S (module M00176, complete in this genome)
Step 1: Sulfate <=> Adenylyl sulfate. ATP + Sulfate <=> Diphosphate + Adenylyl sulfate (R00529, EC 2.7.7.4). Catalysed by sulfate adenylyltransferase: yitA (BSUA_01189), sat (BSUA_01690).
Step 2: Adenylyl sulfate => 3'-Phosphoadenylyl sulfate. ATP + Adenylyl sulfate <=> ADP + 3'-Phosphoadenylyl sulfate (R00509, EC 2.7.1.25). Catalysed by adenylylsulfate kinase: yisZ (BSUA_01188), cysC (BSUA_01691).
Step 3: 3'-Phosphoadenylyl sulfate => Sulfite. Thioredoxin + 3'-Phosphoadenylyl sulfate <=> Thioredoxin disulfide + Sulfite + Adenosine 3',5'-bisphosphate (R02021, EC 1.8.4.8). Catalysed by phosphoadenosine phosphosulfate reductase: yitB (BSUA_01190), cysH (BSUA_01688).
Step 4: Sulfite <=> Hydrogen sulfide. Hydrogen sulfide + 3 NADP+ + 3 H2O <=> Sulfite + 3 NADPH + 3 H+ (R00858, EC 1.8.1.2). Catalysed by sulfite reductase (NADPH) flavoprotein alpha-component: cysJ (BSUA_03572); sulfite reductase (NADPH) hemoprotein beta-component: cysI (BSUA_03571).

## Cysteine biosynthesis, serine => cysteine (module M00021, complete in this genome)
Step 1: L-Serine => O-Acetyl-L-serine. L-Serine + Acetyl-CoA <=> O-Acetyl-L-serine + CoA (R00586, EC 2.3.1.30). Catalysed by serine O-acetyltransferase: cysE (BSUA_00121).
Step 2: O-Acetyl-L-serine + Hydrogen sulfide => L-Cysteine. O-Acetyl-L-serine + Hydrogen sulfide <=> L-Cysteine + Acetate (R00897, EC 2.5.1.47). Catalysed by cysteine synthase: cysK (BSUA_00086), ytkP (BSUA_03188).

## Further reactions
- 3'-Phosphoadenylyl sulfate => Adenylyl sulfate. 3'-Phosphoadenylyl sulfate + H2O <=> Adenylyl sulfate + Orthophosphate (R00508, EC 3.1.3.7). Catalysed by bifunctional oligoribonuclease and PAP phosphatase NrnA: nrnA (BSUA_03115).
- O-Succinyl-L-homoserine + Hydrogen sulfide => Succinate + L-Homocysteine. O-Succinyl-L-homoserine + Hydrogen sulfide <=> L-Homocysteine + Succinate (R01288, EC 2.5.1.48). Catalysed by cystathionine gamma-synthase: metI (BSUA_01290).
- L-Homocysteine => Hydrogen sulfide. L-Homocysteine + H2O <=> Hydrogen sulfide + Ammonia + 2-Oxobutanoate (R01283, EC 4.4.1.2). Catalysed by cystathionine gamma-lyase / homocysteine desulfhydrase: mccB (BSUA_02907).
- L-Homoserine => O-Succinyl-L-homoserine. Succinyl-CoA + L-Homoserine <=> CoA + O-Succinyl-L-homoserine (R01777, EC 2.3.1.46). Catalysed by homoserine O-succinyltransferase/O-acetyltransferase: metA (BSUA_02356).
- Alkanesulfonate => Sulfite. Alkanesulfonate + Reduced FMN + Oxygen <=> Aldehyde + FMN + Sulfite + H2O (R07210, EC 1.14.14.5). Catalysed by alkanesulfonate monooxygenase: ssuD (BSUA_00980).
- Methanesulfonic acid => Sulfite. Methanesulfonic acid + Reduced FMN + Oxygen <=> FMN + Sulfite + H2O + Formaldehyde (R10206, EC 1.14.14.34, 1.14.14.5). Catalysed by alkanesulfonate monooxygenase: ssuD.

## Other genes on the map
- ssuA (BSUA_00978): sulfonate transport system substrate-binding protein [K15553]
- ssuC (BSUA_00979): sulfonate transport system permease protein [K15554]
- ssuB (BSUA_00977): aliphatic sulfonate ABC transporter ATP-binding protein [K15555; EC 7.6.2.14]

## Modules complete in this genome
- Cysteine biosynthesis, serine => cysteine (M00021)
- Assimilatory sulfate reduction, sulfate => H2S (M00176)
